A KEGG organism pathway
Organism: Candidatus Symbiobacter mobilis (Prokaryotes > Bacteria > Betaproteobacteria > Symbiobacter)
Derived from the reference map by orthology, which does not show that the pathway is active here.

Reaction sequence 1
1. IMP => Xanthosine 5'-phosphate. IMP + NAD+ + H2O <=> Xanthosine 5'-phosphate + NADH + H+ (R01130, EC 1.1.1.205). Catalysed by IMP dehydrogenase: guaB (Cenrod_2579).
2. Xanthosine 5'-phosphate => GMP. ATP + Xanthosine 5'-phosphate + Ammonia <=> AMP + Diphosphate + GMP (R01230, EC 6.3.5.2). Catalysed by GMP synthase (glutamine-hydrolysing): guaA (Cenrod_2584). Alternatively: ATP + Xanthosine 5'-phosphate + L-Glutamine + H2O <=> AMP + Diphosphate + GMP + L-Glutamate (R01231, EC 6.3.5.2). Catalysed by GMP synthase (glutamine-hydrolysing): guaA.
3. GMP <=> GDP. ATP + GMP <=> ADP + GDP (R00332, EC 2.7.4.8). Catalysed by guanylate kinase: gmk (Cenrod_0768).
4. GDP <=> GTP. ATP + GDP <=> ADP + GTP (R00330, EC 2.7.4.6). Catalysed by nucleoside-diphosphate kinase: ndk (Cenrod_1847).

Reaction sequence 2
1. UMP <=> UDP. ATP + UMP <=> ADP + UDP (R00158, EC 2.7.4.22). Catalysed by uridylate kinase: pyrH (Cenrod_0035).
2. UDP <=> UTP. ATP + UDP <=> ADP + UTP (R00156, EC 2.7.4.6). Catalysed by nucleoside-diphosphate kinase: ndk.
3. UTP => CTP. ATP + UTP + Ammonia <=> ADP + Orthophosphate + CTP (R00571, EC 6.3.4.2). Catalysed by CTP synthase: pyrG (Cenrod_0278). Alternatively: ATP + UTP + L-Glutamine + H2O <=> ADP + Orthophosphate + CTP + L-Glutamate (R00573, EC 6.3.4.2). Catalysed by CTP synthase: pyrG.
4. CTP <=> CDP. ATP + CDP <=> ADP + CTP (R00570, EC 2.7.4.6). Catalysed by nucleoside-diphosphate kinase: ndk.

Reaction sequence 3
1. IMP => N6-(1,2-Dicarboxyethyl)-AMP. GTP + IMP + L-Aspartate <=> GDP + Orthophosphate + N6-(1,2-Dicarboxyethyl)-AMP (R01135, EC 6.3.4.4). Catalysed by adenylosuccinate synthase: purA (Cenrod_2000).
2. N6-(1,2-Dicarboxyethyl)-AMP => AMP. N6-(1,2-Dicarboxyethyl)-AMP <=> Fumarate + AMP (R01083, EC 4.3.2.2). Catalysed by adenylosuccinate lyase: purB (Cenrod_0313).
3. AMP <=> ADP. ATP + AMP <=> 2 ADP (R00127, EC 2.7.4.3). Catalysed by adenylate kinase: adk (Cenrod_2205).
4. ADP <=> ATP. ATP + NDP <=> ADP + Nucleoside triphosphate (R00331, EC 2.7.4.6). Catalysed by nucleoside-diphosphate kinase: ndk.

Reaction sequence 4
1. ADP => dADP. dADP + Thioredoxin disulfide + H2O <=> Thioredoxin + ADP (R02017, EC 1.17.4.1). Catalysed by ribonucleoside-diphosphate reductase alpha chain: Cenrod_2537.
2. dADP <=> dATP. ATP + dADP <=> ADP + dATP (R01137, EC 2.7.4.6). Catalysed by nucleoside-diphosphate kinase: ndk.
3. New starting compound: GDP => dGDP. dGDP + Thioredoxin disulfide + H2O <=> GDP + Thioredoxin (R02019, EC 1.17.4.1). Catalysed by ribonucleoside-diphosphate reductase alpha chain: Cenrod_2537.
4. dGDP <=> dGTP. ATP + dGDP <=> ADP + dGTP (R01857, EC 2.7.4.6). Catalysed by nucleoside-diphosphate kinase: ndk.
5. New starting compound: CDP => dCDP. dCDP + Thioredoxin disulfide + H2O <=> Thioredoxin + CDP (R02024, EC 1.17.4.1). Catalysed by ribonucleoside-diphosphate reductase alpha chain: Cenrod_2537.
6. dCDP <=> dCTP. ATP + dCDP <=> ADP + dCTP (R02326, EC 2.7.4.6). Catalysed by nucleoside-diphosphate kinase: ndk.
7. New starting compound: UDP <=> dUDP. dUDP + Thioredoxin disulfide + H2O <=> Thioredoxin + UDP (R02018, EC 1.17.4.1). Catalysed by ribonucleoside-diphosphate reductase alpha chain: Cenrod_2537.
8. dUDP <=> dUTP. ATP + dUDP <=> ADP + dUTP (R02331, EC 2.7.4.6). Catalysed by nucleoside-diphosphate kinase: ndk.

Reaction sequence 5 (genes listed for only part of it)
1. UDP <=> dUDP. Reaction R02018 (Cenrod_2537), as in step 7 of reaction sequence 4.
2. dUDP <=> dUTP. Reaction R02331 (ndk), as in step 8 of reaction sequence 4.
3. dUTP => dUMP. Reaction R02100. No gene is listed for this step.
4. dUMP => dTMP. dUMP + 5,10-Methylenetetrahydrofolate <=> Dihydrofolate + dTMP (R02101, EC 2.1.1.45). Catalysed by thymidylate synthase: thyA (Cenrod_2402).
5. dTMP => dTDP. ATP + dTMP <=> ADP + dTDP (R02094, EC 2.7.4.9). Catalysed by dTMP kinase: tmk (Cenrod_1099).
6. dTDP <=> dTTP. ATP + dTDP <=> ADP + dTTP (R02093, EC 2.7.4.6). Catalysed by nucleoside-diphosphate kinase: ndk.

Reaction sequence 6 (genes listed for only part of it)
1. AMP => IMP. Reaction R00181. No gene is listed for this step.
2. IMP => Inosine. IMP + H2O <=> Inosine + Orthophosphate (R01126, EC 3.1.3.5). Catalysed by 5'-nucleotidase: Cenrod_1738; 5'/3'-nucleotidase: Cenrod_1482.
3. From the substrate of step 1: AMP => Adenosine. AMP + H2O <=> Adenosine + Orthophosphate (R00183, EC 3.1.3.5). Catalysed by 5'-nucleotidase: Cenrod_1738; 5'/3'-nucleotidase: Cenrod_1482.
4. Adenosine => Inosine. Adenosine + H2O <=> Inosine + Ammonia (R01560, EC 3.5.4.4). Catalysed by adenosine deaminase: add (Cenrod_0841); purine-nucleoside/S-methyl-5'-thioadenosine phosphorylase / adenosine deaminase: Cenrod_2595.
5. Inosine <=> Hypoxanthine. Inosine + Orthophosphate <=> Hypoxanthine + alpha-D-Ribose 1-phosphate (R01863, EC 2.4.2.1). Catalysed by purine-nucleoside/S-methyl-5'-thioadenosine phosphorylase / adenosine deaminase: Cenrod_2595.
6. Hypoxanthine => Xanthine. Reaction R01768 or R01769. No gene is listed for this step.
7. Xanthine => Urate. Reaction R02103 or R02107. No gene is listed for this step.

Reaction sequence 7 (genes listed for only part of it)
1. GMP => Guanosine. GMP + H2O <=> Guanosine + Orthophosphate (R01227, EC 3.1.3.5). Catalysed by 5'-nucleotidase: Cenrod_1738; 5'/3'-nucleotidase: Cenrod_1482.
2. Guanosine <=> Guanine. Guanosine + Orthophosphate <=> Guanine + alpha-D-Ribose 1-phosphate (R02147, EC 2.4.2.1). Catalysed by purine-nucleoside/S-methyl-5'-thioadenosine phosphorylase / adenosine deaminase: Cenrod_2595.
3. Guanine => Xanthine. Reaction R01676. No gene is listed for this step.
4. Xanthine => Urate. Reaction R02103 or R02107. No gene is listed for this step.

Further reactions
GMP => IMP. IMP + Ammonia + NADP+ <=> GMP + NADPH + H+ (R01134, EC 1.7.1.7). Catalysed by GMP reductase: guaC (Cenrod_2322).
dGMP => Deoxyguanosine. dGMP + H2O <=> Deoxyguanosine + Orthophosphate (R01968, EC 3.1.3.5). Catalysed by 5'-nucleotidase: Cenrod_1738; 5'/3'-nucleotidase: Cenrod_1482.
dGMP <=> dGDP. ATP + dGMP <=> ADP + dGDP (R02090, EC 2.7.4.8). Catalysed by guanylate kinase: gmk.
Uracil => UMP. UMP + Diphosphate <=> Uracil + 5-Phospho-alpha-D-ribose 1-diphosphate (R00966, EC 2.4.2.9). Catalysed by pyrimidine operon attenuation protein / uracil phosphoribosyltransferase: pyrR (Cenrod_1521).
UMP => Uridine. UMP + H2O <=> Uridine + Orthophosphate (R00963, EC 3.1.3.5). Catalysed by 5'-nucleotidase: Cenrod_1738; 5'/3'-nucleotidase: Cenrod_1482.
CMP => Cytidine. CMP + H2O <=> Cytidine + Orthophosphate (R00511, EC 3.1.3.5). Catalysed by 5'-nucleotidase: Cenrod_1738; 5'/3'-nucleotidase: Cenrod_1482.
dUMP => dUDP. ATP + dUMP <=> ADP + dUDP (R02098, EC 2.7.4.9). Catalysed by dTMP kinase: tmk.
dUMP => Deoxyuridine. dUMP + H2O <=> Deoxyuridine + Orthophosphate (R02102, EC 3.1.3.5). Catalysed by 5'-nucleotidase: Cenrod_1738; 5'/3'-nucleotidase: Cenrod_1482.
dCMP => Deoxycytidine. dCMP + H2O <=> Deoxycytidine + Orthophosphate (R01664, EC 3.1.3.5). Catalysed by 5'-nucleotidase: Cenrod_1738; 5'/3'-nucleotidase: Cenrod_1482.
dCTP => dUTP. dCTP + H2O <=> dUTP + Ammonia (R02325, EC 3.5.4.13). Catalysed by dCTP deaminase: dcd (Cenrod_1183).
dTMP => Thymidine. dTMP + H2O <=> Thymidine + Orthophosphate (R01569, EC 3.1.3.5). Catalysed by 5'-nucleotidase: Cenrod_1738; 5'/3'-nucleotidase: Cenrod_1482.
Adenosine <=> Adenine. Adenosine + Orthophosphate <=> Adenine + alpha-D-Ribose 1-phosphate (R01561, EC 2.4.2.1). Catalysed by purine-nucleoside/S-methyl-5'-thioadenosine phosphorylase / adenosine deaminase: Cenrod_2595.
Xanthosine 5'-phosphate => Xanthosine. Xanthosine 5'-phosphate + H2O <=> Xanthosine + Orthophosphate (R02719, EC 3.1.3.5). Catalysed by 5'-nucleotidase: Cenrod_1738; 5'/3'-nucleotidase: Cenrod_1482.
XTP => Xanthosine 5'-phosphate. XTP + H2O <=> Xanthosine 5'-phosphate + Diphosphate (R02720, EC 3.6.1.66). Catalysed by XTP/dITP diphosphohydrolase: Cenrod_0752.
dIDP <=> dITP. ATP + dIDP <=> ADP + dITP (R03530, EC 2.7.4.6). Catalysed by nucleoside-diphosphate kinase: ndk.
dITP => 2'-Deoxyinosine 5'-phosphate. dITP + H2O <=> 2'-Deoxyinosine 5'-phosphate + Diphosphate (R03531, EC 3.6.1.66). Catalysed by XTP/dITP diphosphohydrolase: Cenrod_0752.
2'-Deoxyinosine 5'-phosphate => Deoxyinosine. 2'-Deoxyinosine 5'-phosphate + H2O <=> Deoxyinosine + Orthophosphate (R12958, EC 3.1.3.5). Catalysed by 5'-nucleotidase: Cenrod_1738; 5'/3'-nucleotidase: Cenrod_1482.
IDP <=> ITP. ATP + IDP <=> ADP + ITP (R00722, EC 2.7.4.6). Catalysed by nucleoside-diphosphate kinase: ndk.
dAMP <=> dADP. ATP + dAMP <=> ADP + dADP (R01547, EC 2.7.4.3). Catalysed by adenylate kinase: adk.
dAMP => Deoxyadenosine. dAMP + H2O <=> Deoxyadenosine + Orthophosphate (R02088, EC 3.1.3.5). Catalysed by 5'-nucleotidase: Cenrod_1738; 5'/3'-nucleotidase: Cenrod_1482.
Deoxyadenosine => Deoxyinosine. Deoxyadenosine + H2O <=> Deoxyinosine + Ammonia (R02556, EC 3.5.4.4). Catalysed by adenosine deaminase: add.

The pathway described above: Nucleotide metabolism - Candidatus Symbiobacter mobilis
KEGG pathway cbx01232
Class: Pathway map

Modules complete in this genome
Adenine ribonucleotide biosynthesis, IMP => ADP,ATP (M00049)
Guanine ribonucleotide biosynthesis, IMP => GDP,GTP (M00050)
Pyrimidine ribonucleotide biosynthesis, UMP => UDP/UTP,CDP/CTP (M00052)
